One subsystem of Results_151006_Anaerobic_0.25_iMM904_NADcorrected_1127_FTHFLm_Rintala_Anaerobic (tlawrence3/Tasmanian-Devil), a genome-scale metabolic model of Saccharomyces cerevisiae S288C: 10 reactions.
The model file names no subsystems; reactions are grouped by the subsystem or pathway that their identifiers have in BiGG, VMH, KEGG or MetaCyc, so a group may be only a fragment of its pathway.

- 6 phospho D glucono 1 5 lactone [cytosol] <=> 6 phospho D glucono 1 5 lactone [endoplasmic reticulum]. 6 phospho D glucono 1 5 lactone endoplasmic reticular transport via diffusion, no gene assigned.
- Dolichol_phosphate [cytosol] + H [cytosol] <=> Dolichol_phosphate [endoplasmic reticulum] + H [endoplasmic reticulum]. Dolichol phosphate endoplasmic reticular transport via proton symport, no gene assigned.
- Ergosterol [endoplasmic reticulum] <=> Ergosterol [cytosol]. Ergosterol endoplasmic reticular transport, no gene assigned.
- Ergosta 5 7 22 24 28 tetraen 3beta ol [cytosol] <=> Ergosta 5 7 22 24 28 tetraen 3beta ol [endoplasmic reticulum]. Ergosta 5 6 22 24  28  tetraen 3beta ol endoplamic reticular transport, no gene assigned.
- D Glucose 6 phosphate [cytosol] <=> D Glucose 6 phosphate [endoplasmic reticulum]. Glucose 6 phosphate endoplasmic reticular transport via diffusion, no gene assigned.
- H2O [cytosol] <=> H2O [endoplasmic reticulum]. H2O endoplasmic reticulum transport, no gene assigned.
- Mannan [cytosol] <=> Mannan [endoplasmic reticulum]. Mannan endoplasmic reticulum transport via diffusion, no gene assigned.
- O2 [cytosol] <=> O2 [endoplasmic reticulum]. O2  transport  endoplasmic reticulum, no gene assigned.
- S Squalene 2 3 epoxide [endoplasmic reticulum] <=> S Squalene 2 3 epoxide [cytosol]. Squalene 2 3 epoxide endoplamic reticular transport, no gene assigned.
- Squalene [cytosol] <=> Squalene [endoplasmic reticulum]. Squalene endoplamic reticular transport, no gene assigned.

Subsystem: Transport, Endoplasmic Reticular